Metabolic pathways - Listeria monocytogenes 10403S (serotype 1/2a) (part 4 of 6)
KEGG pathway lmt01100
Organism: Listeria monocytogenes 10403S (serotype 1/2a) (Prokaryotes > Bacteria > Bacilli > Listeria)
Derived from the reference map by orthology, which does not show that the pathway is active here.

Guanine ribonucleotide degradation, GMP => Urate (module M00959, partly present)
(1) GMP <=> Guanosine. GMP + H2O <=> Guanosine + Orthophosphate (R01227, EC 3.1.3.5). Catalysed by 5'-nucleotidase: LMRG_02379.
(2) Guanosine <=> Guanine. Guanosine + Orthophosphate <=> Guanine + alpha-D-Ribose 1-phosphate (R02147, EC 2.4.2.1). Catalysed by purine-nucleoside phosphorylase: LMRG_01100; purine-nucleoside phosphorylase: LMRG_01003.
(3) Guanine <=> Xanthine. Reaction R01676. No gene is listed for this step.
(4) Xanthine <=> Urate. Reaction R02103 or R02107. No gene is listed for this step.

GDP-Man biosynthesis, Fru-6P => GDP-Man (module M01000, partly present)
(1) D-Fructose 6-phosphate <=> D-Mannose 6-phosphate. D-Mannose 6-phosphate <=> D-Fructose 6-phosphate (R00772, EC 5.3.1.8). Catalysed by mannose-6-phosphate isomerase: LMRG_01264.
(2) D-Mannose 6-phosphate <=> D-Mannose 1-phosphate (R01818, EC 5.4.2.8). Catalysed by phosphomannomutase: LMRG_02288.
(3) D-Mannose 1-phosphate <=> GDP-mannose. Reaction R00885. No gene is listed for this step.

Further reactions
- 3-Oxohexanoyl-CoA <=> Butanoyl-CoA + Acetyl-CoA. Acetyl-CoA + Butanoyl-CoA <=> CoA + 3-Oxohexanoyl-CoA (R01177, EC 2.3.1.9). Catalysed by acetyl-CoA C-acetyltransferase: LMRG_00866.
- Propenoyl-CoA <=> Propanoyl-CoA. Propanoyl-CoA + NADP+ <=> Propenoyl-CoA + NADPH + H+ (R00919, EC 1.3.1.-). Catalysed by acrylyl-CoA reductase (NADPH): LMRG_00461.
- Fumarate <=> (S)-Malate. (S)-Malate <=> Fumarate + H2O (R01082, EC 4.2.1.2). Catalysed by fumarate hydratase, class II: LMRG_01607.
- Catechol <=> 2-Hydroxymuconate semialdehyde. Catechol + Oxygen <=> 2-Hydroxymuconate semialdehyde (R00816, EC 1.13.11.2). Catalysed by catechol 2,3-dioxygenase: LMRG_00333.
- 2-Hydroxymuconate <=> gamma-Oxalocrotonate (R03966, EC 5.3.2.6). Catalysed by 4-oxalocrotonate tautomerase: LMRG_02705.
- Acetaldehyde <=> Acetyl-CoA. Acetaldehyde + CoA + NAD+ <=> Acetyl-CoA + NADH + H+ (R00228, EC 1.2.1.10). Catalysed by acetaldehyde dehydrogenase (acetylating): LMRG_00625; acetaldehyde dehydrogenase / alcohol dehydrogenase: LMRG_01332.
- 4-Methylcatechol <=> 2-Hydroxy-5-methyl-cis,cis-muconic semialdehyde. 4-Methylcatechol + Oxygen <=> 2-Hydroxy-5-methyl-cis,cis-muconic semialdehyde (R05295, EC 1.13.11.2). Catalysed by catechol 2,3-dioxygenase: LMRG_00333.
- 2-Hydroxy-5-methyl-cis,cis-muconate <=> 2-Oxo-5-methyl-cis-muconate (R05389, EC 5.3.2.6). Catalysed by 4-oxalocrotonate tautomerase: LMRG_02705.
- Propanal <=> Propanoyl-CoA. Propanal + NAD+ + CoA <=> Propanoyl-CoA + NADH + H+ (R09097, EC 1.2.1.87). Catalysed by propionaldehyde dehydrogenase: LMRG_00608.
- Pyruvate <=> Phosphoenolpyruvate. ATP + Pyruvate + Orthophosphate <=> AMP + Phosphoenolpyruvate + Diphosphate (R00206, EC 2.7.9.1). Catalysed by pyruvate, orthophosphate dikinase: LMRG_01014.
- Pyruvate <=> Oxaloacetate. ATP + Pyruvate + HCO3- <=> ADP + Orthophosphate + Oxaloacetate (R00344, EC 6.4.1.1). Catalysed by pyruvate carboxylase: LMRG_00534.
- 2-Oxoglutarate <=> L-Glutamate. L-Glutamate + NADP+ + H2O <=> 2-Oxoglutarate + Ammonia + NADPH + H+ (R00248, EC 1.4.1.13, 1.4.1.4). Catalysed by glutamate dehydrogenase (NADP+): LMRG_00242; glutamate synthase (NADPH) large chain: LMRG_02537; glutamate synthase (NADPH) small chain: LMRG_02538.
- 5'-Methylthioadenosine <=> 5-Methylthio-D-ribose. 5'-Methylthioadenosine + H2O <=> Adenine + 5-Methylthio-D-ribose (R01401, EC 3.2.2.9). Catalysed by adenosylhomocysteine nucleosidase: LMRG_01476.
- 15-cis-Phytoene <=> all-trans-Phytofluene. 15-cis-Phytoene + Acceptor <=> all-trans-Phytofluene + Reduced acceptor (R09692, EC 1.3.99.28, 1.3.99.29, 1.3.99.31). Catalysed by phytoene desaturase: LMRG_02100.
- all-trans-Phytofluene <=> all-trans-zeta-Carotene. all-trans-Phytofluene + Acceptor <=> all-trans-zeta-Carotene + Reduced acceptor (R04787, EC 1.3.99.28, 1.3.99.29, 1.3.99.31). Catalysed by phytoene desaturase: LMRG_02100.
- all-trans-zeta-Carotene <=> all-trans-Neurosporene. all-trans-zeta-Carotene + Reduced acceptor + Oxygen <=> all-trans-Neurosporene + 2 H2O + Acceptor (R04798, EC 1.3.99.26, 1.3.99.28, 1.3.99.31). Catalysed by phytoene desaturase: LMRG_02100.
- all-trans-Neurosporene <=> Lycopene. all-trans-Neurosporene + Reduced acceptor + Oxygen <=> Lycopene + Acceptor + 2 H2O (R04800, EC 1.3.99.26, 1.3.99.31). Catalysed by phytoene desaturase: LMRG_02100.
- CTP + D-Ribitol 5-phosphate <=> CDP-ribitol. CTP + D-Ribitol 5-phosphate <=> Diphosphate + CDP-ribitol (R02921, EC 2.7.7.40). Catalysed by D-ribitol-5-phosphate cytidylyltransferase: LMRG_00548.
- 5-Oxopentanoate <=> Glutarate. 5-Oxopentanoate + NAD+ + H2O <=> Glutarate + NADH + H+ (R02401, EC 1.2.1.20). Catalysed by succinate-semialdehyde dehydrogenase / glutarate-semialdehyde dehydrogenase: LMRG_02013.
- D-Glycerate <=> 2-Phospho-D-glycerate. D-Glycerate + ATP <=> 2-Phospho-D-glycerate + ADP (R08572, EC 2.7.1.165). Catalysed by glycerate 2-kinase: LMRG_01866, LMRG_01960.
- Uridine <=> alpha-D-Ribose 1-phosphate. Uridine + Orthophosphate <=> Uracil + alpha-D-Ribose 1-phosphate (R01876, EC 2.4.2.2). Catalysed by pyrimidine-nucleoside phosphorylase: LMRG_01141.
- D-Ribulose 1-phosphate <=> Glycerone phosphate. D-Ribulose 1-phosphate <=> Glycerone phosphate + Glycolaldehyde (R12696, EC 4.1.2.17). Catalysed by L-fuculose-phosphate aldolase: LMRG_01245.
- 5-Amino-6-(5'-phospho-D-ribitylamino)uracil <=> 5-Amino-6-(1-D-ribitylamino)uracil. 5-Amino-6-(5'-phospho-D-ribitylamino)uracil + H2O <=> 5-Amino-6-(1-D-ribitylamino)uracil + Orthophosphate (R07280, EC 3.1.3.104). Catalysed by 5-amino-6-(5-phospho-D-ribitylamino)uracil phosphatase: LMRG_01568.
- Riboflavin <=> FMN. ATP + Riboflavin <=> ADP + FMN (R00549, EC 2.7.1.26). Catalysed by riboflavin kinase / FMN adenylyltransferase: LMRG_00779.
- FMN <=> FAD. ATP + FMN <=> Diphosphate + FAD (R00161, EC 2.7.7.2). Catalysed by riboflavin kinase / FMN adenylyltransferase: LMRG_00779.
- Adenylyl-[sulfur-carrier protein] <=> Thiocarboxy-[sulfur-carrier protein]. [Enzyme]-S-sulfanylcysteine + Adenylyl-[sulfur-carrier protein] + Reduced acceptor <=> AMP + Thiocarboxy-[sulfur-carrier protein] + [Enzyme]-cysteine + Acceptor (R07461, EC 2.8.1.4). Catalysed by tRNA uracil 4-sulfurtransferase: LMRG_01375.
- 4-Amino-5-hydroxymethyl-2-methylpyrimidine diphosphate + 2-(2-Carboxy-4-methylthiazol-5-yl)ethyl phosphate <=> Thiamin monophosphate. 4-Amino-5-hydroxymethyl-2-methylpyrimidine diphosphate + 2-(2-Carboxy-4-methylthiazol-5-yl)ethyl phosphate <=> Thiamin monophosphate + Diphosphate + CO2 (R10712, EC 2.5.1.3). Catalysed by thiamine-phosphate pyrophosphorylase: LMRG_00011.
- 2-Methoxy-6-all-trans-polyprenyl-1,4-benzoquinol <=> 5-Methoxy-2-methyl-3-(all-trans-polyprenyl)benzene-1,4-diol. S-Adenosyl-L-methionine + 2-Methoxy-6-all-trans-polyprenyl-1,4-benzoquinol <=> S-Adenosyl-L-homocysteine + 5-Methoxy-2-methyl-3-(all-trans-polyprenyl)benzene-1,4-diol (R09737, EC 2.1.1.201). Catalysed by demethylmenaquinone methyltransferase / 2-methoxy-6-polyprenyl-1,4-benzoquinol methylase: LMRG_01078.
- Xylitol <=> D-Xylulose. Xylitol + NAD+ <=> D-Xylulose + NADH + H+ (R01896, EC 1.1.1.14). Catalysed by L-iditol 2-dehydrogenase: LMRG_00187, LMRG_02208, LMRG_02209.
- L-Leucine <=> 4-Methyl-2-oxopentanoate. L-Leucine + 2-Oxoglutarate <=> 4-Methyl-2-oxopentanoate + L-Glutamate (R01090, EC 2.6.1.42). Catalysed by branched-chain amino acid aminotransferase: LMRG_02078.
- 4-Methyl-2-oxopentanoate + Thiamin diphosphate <=> 3-Methyl-1-hydroxybutyl-ThPP + CO2 (R07601, EC 1.2.4.4). Catalysed by 2-oxoisovalerate dehydrogenase E1 component subunit alpha: LMRG_00822; 2-oxoisovalerate dehydrogenase E1 component subunit beta: LMRG_00823.
- 3-Methyl-1-hydroxybutyl-ThPP + Enzyme N6-(lipoyl)lysine <=> [Dihydrolipoyllysine-residue (2-methylpropanoyl)transferase] S-(3-methylbutanoyl)dihydrolipoyllysine + Thiamin diphosphate (R07602, EC 1.2.4.4). Catalysed by 2-oxoisovalerate dehydrogenase E1 component subunit alpha: LMRG_00822; 2-oxoisovalerate dehydrogenase E1 component subunit beta: LMRG_00823.
- [Dihydrolipoyllysine-residue (2-methylpropanoyl)transferase] S-(3-methylbutanoyl)dihydrolipoyllysine <=> 3-Methylbutanoyl-CoA + Enzyme N6-(dihydrolipoyl)lysine. 3-Methylbutanoyl-CoA + Enzyme N6-(dihydrolipoyl)lysine <=> CoA + [Dihydrolipoyllysine-residue (2-methylpropanoyl)transferase] S-(3-methylbutanoyl)dihydrolipoyllysine (R04097, EC 2.3.1.168). Catalysed by 2-oxoisovalerate dehydrogenase E2 component (dihydrolipoyl transacylase): LMRG_00824.
- Oxaloacetate <=> L-Aspartate. L-Aspartate + 2-Oxoglutarate <=> Oxaloacetate + L-Glutamate (R00355, EC 2.6.1.1). Catalysed by aspartate aminotransferase: LMRG_01044.
- Anthraniloyl-CoA <=> 2-Methylquinolin-4-ol. Anthraniloyl-CoA + 2 Malonyl-CoA <=> 2-Methylquinolin-4-ol + 3 CO2 + 3 CoA (R12049, EC 2.3.1.-). Catalysed by acyl carrier protein: LMRG_00953.
- Indoleglycerol phosphate <=> Indole. Indoleglycerol phosphate <=> Indole + D-Glyceraldehyde 3-phosphate (R02340, EC 4.2.1.20). Catalysed by tryptophan synthase alpha chain: LMRG_01339; tryptophan synthase beta chain: LMRG_01338.
- Acetate <=> Acetyl-CoA. ATP + Acetate + CoA <=> AMP + Diphosphate + Acetyl-CoA (R00235, EC 6.2.1.1). Catalysed by acetyl-CoA synthetase: LMRG_01976.
- 5,10-Methylenetetrahydrofolate <=> 5-Methyltetrahydrofolate. 5-Methyltetrahydrofolate + NAD+ <=> 5,10-Methylenetetrahydrofolate + NADH + H+ (R07168, EC 1.5.1.54). Catalysed by methionine synthase / methylenetetrahydrofolate reductase (NADH): LMRG_01289.
- 2-Oxo-3-hydroxy-4-phosphobutanoate <=> O-Phospho-4-hydroxy-L-threonine. O-Phospho-4-hydroxy-L-threonine + 2-Oxoglutarate <=> 2-Oxo-3-hydroxy-4-phosphobutanoate + L-Glutamate (R05085, EC 2.6.1.52). Catalysed by phosphoserine aminotransferase: LMRG_01873.
- 2-Dehydro-3-deoxy-6-phospho-D-gluconate <=> D-Glyceraldehyde 3-phosphate + Pyruvate (R05605, EC 4.1.2.14). Catalysed by 2-dehydro-3-deoxyphosphogluconate aldolase / (4S)-4-hydroxy-2-oxoglutarate aldolase: LMRG_01116.
- IMP <=> Inosine. IMP + H2O <=> Inosine + Orthophosphate (R01126, EC 3.1.3.5). Catalysed by 5'-nucleotidase: LMRG_02379.
- AMP <=> Adenosine. AMP + H2O <=> Adenosine + Orthophosphate (R00183, EC 3.1.3.5). Catalysed by 5'-nucleotidase: LMRG_02379.
- Inosine <=> Hypoxanthine. Inosine + Orthophosphate <=> Hypoxanthine + alpha-D-Ribose 1-phosphate (R01863, EC 2.4.2.1). Catalysed by purine-nucleoside phosphorylase: LMRG_01100; purine-nucleoside phosphorylase: LMRG_01003.
- Thiamin monophosphate <=> Thiamine. Thiamin monophosphate + H2O <=> Thiamine + Orthophosphate (R02135, EC 3.1.3.100). Catalysed by ribosome biogenesis GTPase / thiamine phosphate phosphatase: LMRG_00782, LMRG_00966.
- Thiamine <=> Thiamin diphosphate. ATP + Thiamine <=> AMP + Thiamin diphosphate (R00619, EC 2.7.6.2). Catalysed by thiamine pyrophosphokinase: LMRG_00964.
- L-Threonine <=> 2-Oxobutanoate. L-Threonine <=> 2-Oxobutanoate + Ammonia (R00996, EC 4.3.1.19). Catalysed by threonine dehydratase: LMRG_01139.
- Ammonia <=> L-Glutamine. ATP + L-Glutamate + Ammonia <=> ADP + Orthophosphate + L-Glutamine (R00253, EC 6.3.1.2). Catalysed by glutamine synthetase: LMRG_00749.
- 3-Oxopropanoate <=> Acetyl-CoA. 3-Oxopropanoate + CoA + NAD+ <=> Acetyl-CoA + CO2 + NADH + H+ (R00705, EC 1.2.1.18, 1.2.1.27). Catalysed by malonate-semialdehyde dehydrogenase (acetylating) / methylmalonate-semialdehyde dehydrogenase: LMRG_00076.
- 3-Oxopropanoate <=> Acetyl-CoA. 3-Oxopropanoate + CoA + NADP+ <=> Acetyl-CoA + CO2 + NADPH + H+ (R00706, EC 1.2.1.18). Catalysed by malonate-semialdehyde dehydrogenase (acetylating) / methylmalonate-semialdehyde dehydrogenase: LMRG_00076.
- O-Phospho-L-homoserine <=> L-Threonine. O-Phospho-L-homoserine + H2O <=> L-Threonine + Orthophosphate (R01466, EC 4.2.3.1). Catalysed by threonine synthase: LMRG_01701.
- Reduced FMN <=> FMN. Reduced FMN + NAD+ <=> FMN + NADH + H+ (R05705, EC 1.5.1.39). Catalysed by FMN reductase [NAD(P)H]: LMRG_01265.
- Ascorbate <=> L-Ascorbate 6-phosphate. Protein N(pi)-phospho-L-histidine + Ascorbate <=> Protein histidine + L-Ascorbate 6-phosphate (R07671, EC 2.7.1.194). Catalysed by ascorbate PTS system EIIA or EIIAB component: LMRG_01120, LMRG_02196; ascorbate PTS system EIIB component: LMRG_01119, LMRG_02195; ascorbate PTS system EIIC component: LMRG_01118, LMRG_02194.
- L-Serine <=> Pyruvate. L-Serine <=> Pyruvate + Ammonia (R00220, EC 4.3.1.17, 4.3.1.19). Catalysed by L-serine dehydratase: LMRG_00959, LMRG_00960; threonine dehydratase: LMRG_01139.
- L-Glutamate + L-Cysteine <=> gamma-L-Glutamyl-L-cysteine. ATP + L-Glutamate + L-Cysteine <=> ADP + Orthophosphate + gamma-L-Glutamyl-L-cysteine (R00894, EC 6.3.2.2). Catalysed by glutamate---cysteine ligase: LMRG_01925.
- Decaprenol phosphate + UDP-N-acetyl-D-glucosamine <=> GlcNAc-pyrophosphoryldecaprenol. UDP-N-acetyl-D-glucosamine + Decaprenol phosphate <=> UMP + GlcNAc-pyrophosphoryldecaprenol (R12075, EC 2.7.8.35). Catalysed by UDP-GlcNAc:undecaprenyl-phosphate/decaprenyl-phosphate GlcNAc-1-phosphate transferase: LMRG_01729, LMRG_02058.
- 1D-myo-Inositol 3-phosphate <=> myo-Inositol. 1D-myo-Inositol 3-phosphate + H2O <=> myo-Inositol + Orthophosphate (R01187, EC 3.1.3.25). Catalysed by myo-inositol-1(or 4)-monophosphatase: LMRG_00528.
- 1-Acyl-sn-glycerol 3-phosphate <=> Phosphatidate. Phosphatidate + CoA <=> 1-Acyl-sn-glycerol 3-phosphate + Acyl-CoA (R02241, EC 2.3.1.51). Catalysed by 1-acyl-sn-glycerol-3-phosphate acyltransferase: LMRG_01319.
- (S)-1-Pyrroline-5-carboxylate <=> L-Proline. L-Proline + NAD+ <=> (S)-1-Pyrroline-5-carboxylate + NADH + H+ (R01248, EC 1.5.1.2). Catalysed by pyrroline-5-carboxylate reductase: LMRG_00089, LMRG_00839.
- N-Acetylmuramic acid 6-phosphate <=> N-Acetylmuramate. N-Acetylmuramic acid 6-phosphate + H2O <=> N-Acetylmuramate + Orthophosphate (R11785, EC 3.1.3.105). Catalysed by N-acetyl-D-muramate 6-phosphate phosphatase: LMRG_01966.
- Phosphatidate <=> CDP-diacylglycerol. CTP + Phosphatidate <=> Diphosphate + CDP-diacylglycerol (R01799, EC 2.7.7.41). Catalysed by phosphatidate cytidylyltransferase: LMRG_00766.
- L-Arogenate <=> L-Phenylalanine. L-Arogenate <=> L-Phenylalanine + H2O + CO2 (R00691, EC 4.2.1.51). Catalysed by prephenate dehydratase: LMRG_01434.
- D-Glucose 1-phosphate <=> D-Glucose 6-phosphate (R08639, EC 5.4.2.2). Catalysed by phosphoglucomutase: LMRG_01773.
- UDP-N-acetyl-alpha-D-glucosamine <=> UDP-N-acetyl-D-mannosamine (R00420, EC 5.1.3.14). Catalysed by UDP-N-acetylglucosamine 2-epimerase (non-hydrolysing): LMRG_01710.
- D-Ribose 5-phosphate <=> 5-Phospho-alpha-D-ribose 1-diphosphate. ATP + D-Ribose 5-phosphate <=> AMP + 5-Phospho-alpha-D-ribose 1-diphosphate (R01049, EC 2.7.6.1). Catalysed by ribose-phosphate pyrophosphokinase: LMRG_00190, LMRG_02621.
- D-Ribose 5-phosphate + D-Glyceraldehyde 3-phosphate + L-Glutamine <=> Pyridoxal phosphate. D-Ribose 5-phosphate + D-Glyceraldehyde 3-phosphate + L-Glutamine <=> Pyridoxal phosphate + L-Glutamate + 3 H2O + Orthophosphate (R10089, EC 4.3.3.6). Catalysed by pyridoxal 5'-phosphate synthase pdxS subunit: LMRG_01252; pyridoxal 5'-phosphate synthase pdxT subunit: LMRG_01253.
- 2-Oxoadipate <=> Glutaryl-CoA. 2-Oxoadipate + CoA + NAD+ <=> Glutaryl-CoA + CO2 + NADH + H+ (R01933, EC 1.2.1.-). Catalysed by dihydrolipoyl dehydrogenase: LMRG_00517, LMRG_00821.
- Malonyl-[acyl-carrier protein] + Hexadecanoyl-[acp] <=> 3-Oxostearoyl-[acp]. Hexadecanoyl-[acp] + Malonyl-[acyl-carrier protein] <=> 3-Oxostearoyl-[acp] + Acyl-carrier protein + CO2 (R07762, EC 2.3.1.179). Catalysed by 3-oxoacyl-[acyl-carrier-protein] synthase II: LMRG_01631.
- 3-Oxostearoyl-[acp] <=> (3R)-3-Hydroxyoctadecanoyl-[acyl-carrier protein]. 3-Oxostearoyl-[acp] + NADPH + H+ <=> (3R)-3-Hydroxyoctadecanoyl-[acyl-carrier protein] + NADP+ (R07763, EC 1.1.1.100). Catalysed by 3-oxoacyl-[acyl-carrier protein] reductase: LMRG_00846, LMRG_00954, LMRG_01883.
- (3R)-3-Hydroxyoctadecanoyl-[acyl-carrier protein] <=> (2E)-Octadecenoyl-[acp]. (3R)-3-Hydroxyoctadecanoyl-[acyl-carrier protein] <=> (2E)-Octadecenoyl-[acp] + H2O (R07764, EC 2.3.1.-, 4.2.1.-). Catalysed by 3-hydroxyacyl-[acyl-carrier-protein] dehydratase: LMRG_01724.
- (2E)-Octadecenoyl-[acp] <=> Octadecanoyl-[acyl-carrier protein]. (2E)-Octadecenoyl-[acp] + NADH + H+ <=> Octadecanoyl-[acyl-carrier protein] + NAD+ (R07765, EC 1.3.1.9). Catalysed by enoyl-[acyl-carrier protein] reductase I: LMRG_02069; enoyl-[acyl-carrier protein] reductase II: LMRG_02783.
- Octanoic acid <=> [Lipoyl-carrier protein E2]-N6-octanoyl-L-lysine. ATP + Octanoic acid + Lipoyl-carrier protein E2 <=> [Lipoyl-carrier protein E2]-N6-octanoyl-L-lysine + AMP + Diphosphate (R12429, EC 6.3.1.20). Catalysed by lipoate---protein ligase: LMRG_00452, LMRG_02030.
- CoA <=> Acyl-carrier protein. CoA + Apo-[acyl-carrier protein] <=> Adenosine 3',5'-bisphosphate + Acyl-carrier protein (R01625, EC 2.7.8.7). Catalysed by holo-[acyl-carrier protein] synthase: LMRG_02309.
- Propanoyl-CoA <=> Propanoyl phosphate. Propanoyl-CoA + Orthophosphate <=> Propanoyl phosphate + CoA (R00921, EC 2.3.1.222, 2.3.1.8). Catalysed by phosphate acetyltransferase: LMRG_01256; phosphate propanoyltransferase: LMRG_00603.
- Propanoyl-CoA <=> Enzyme N6-(S-propyldihydrolipoyl)lysine. Propanoyl-CoA + Enzyme N6-(dihydrolipoyl)lysine <=> CoA + Enzyme N6-(S-propyldihydrolipoyl)lysine (R10998, EC 2.3.1.168). Catalysed by 2-oxoisovalerate dehydrogenase E2 component (dihydrolipoyl transacylase): LMRG_00824.
- L-Glutamate <=> L-Glutamine. L-Glutamine + H2O <=> L-Glutamate + Ammonia (R00256, EC 3.5.1.2, 6.3.5.5). Catalysed by carbamoyl-phosphate synthase large subunit: LMRG_00982; carbamoyl-phosphate synthase small subunit: LMRG_00983; phosphoribosylformylglycinamidine synthase subunit PurQ / glutaminase: LMRG_02501.
- 2-Oxoglutaramate <=> 2-Oxoglutarate. 2-Oxoglutaramate + H2O <=> 2-Oxoglutarate + Ammonia (R00269, EC 3.5.1.3). Catalysed by omega-amidase: LMRG_02589.
- L-Glutamate <=> D-Glutamate (R00260, EC 5.1.1.3). Catalysed by glutamate racemase: LMRG_00683.
- 2-Oxoglutarate <=> L-Glutamate. 2 L-Glutamate + NADP+ <=> L-Glutamine + 2-Oxoglutarate + NADPH + H+ (R00114, EC 1.4.1.13). Catalysed by glutamate synthase (NADPH) large chain: LMRG_02537; glutamate synthase (NADPH) small chain: LMRG_02538.
- (4R)-4-Hydroxy-2-oxoglutarate <=> L-erythro-4-Hydroxyglutamate. L-erythro-4-Hydroxyglutamate + 2-Oxoglutarate <=> (4R)-4-Hydroxy-2-oxoglutarate + L-Glutamate (R05052, EC 2.6.1.1). Catalysed by aspartate aminotransferase: LMRG_01044.
- (4R)-4-Hydroxy-2-oxoglutarate <=> L-erythro-4-Hydroxyglutamate. D-Aspartate + (4R)-4-Hydroxy-2-oxoglutarate <=> Oxaloacetate + L-erythro-4-Hydroxyglutamate (R05053, EC 2.6.1.21). Catalysed by D-alanine transaminase: LMRG_01347.
- Pyridoxine <=> Pyridoxine phosphate. ATP + Pyridoxine <=> ADP + Pyridoxine phosphate (R01909, EC 2.7.1.35). Catalysed by pyridoxine kinase: LMRG_00349.
- Ammonia <=> Carbamoyl phosphate. ATP + Ammonia + HCO3- <=> ADP + Carbamoyl phosphate + H2O (R00150, EC 2.7.2.2). Catalysed by carbamate kinase: LMRG_02468.
- Acetate <=> Acetyl adenylate. ATP + Acetate <=> Diphosphate + Acetyl adenylate (R00316, EC 6.2.1.1). Catalysed by acetyl-CoA synthetase: LMRG_01976.
- Acetyl adenylate <=> Acetyl-CoA. Acetyl adenylate + CoA <=> AMP + Acetyl-CoA (R00236, EC 6.2.1.1). Catalysed by acetyl-CoA synthetase: LMRG_01976.
- (S)-Lactate <=> Lactoyl-CoA. Lactoyl-CoA + Propanoate <=> (S)-Lactate + Propanoyl-CoA (R01449, EC 2.8.3.1). Catalysed by propionate CoA-transferase: LMRG_01660.
- Pyruvate <=> Acetyl phosphate. Pyruvate + Orthophosphate + Oxygen <=> Acetyl phosphate + Hydrogen peroxide + CO2 (R00207, EC 1.2.3.3). Catalysed by pyruvate oxidase: LMRG_00411.
- Acetyl phosphate <=> Acetate. Acetyl phosphate + H2O <=> Acetate + Orthophosphate (R00317, EC 3.6.1.7). Catalysed by acylphosphatase: LMRG_00833.
- Pyruvate <=> Acetyl-CoA. Acetyl-CoA + Formate <=> CoA + Pyruvate (R00212, EC 2.3.1.54). Catalysed by formate C-acetyltransferase: LMRG_00858, LMRG_01064.
- Pyruvate <=> (S)-Lactate. (S)-Lactate + NAD+ <=> Pyruvate + NADH + H+ (R00703, EC 1.1.1.27). Catalysed by L-lactate dehydrogenase: LMRG_01300, LMRG_01436, LMRG_02632.
- Pyruvate <=> L-Cysteine. L-Cysteine + H2O <=> Hydrogen sulfide + Pyruvate + Ammonia (R00782, EC 4.4.1.13). Catalysed by cysteine-S-conjugate beta-lyase: LMRG_01288; cysteine-S-conjugate beta-lyase: LMRG_02715.
- L-Cystine <=> Thiocysteine. L-Cystine + H2O <=> Pyruvate + Ammonia + Thiocysteine (R02408, EC 4.4.1.13). Catalysed by cysteine-S-conjugate beta-lyase: LMRG_01288; cysteine-S-conjugate beta-lyase: LMRG_02715.
- L-Cysteate <=> 3-Sulfopyruvate. L-Cysteate + 2-Oxoglutarate <=> 3-Sulfopyruvate + L-Glutamate (R02433, EC 2.6.1.1). Catalysed by aspartate aminotransferase: LMRG_01044.
- Pyruvate <=> D-Alanine. D-Alanine + 2-Oxoglutarate <=> Pyruvate + D-Glutamate (R01148, EC 2.6.1.21). Catalysed by D-alanine transaminase: LMRG_01347.
- D-Alanine <=> D-Alanyl-D-alanine. ATP + 2 D-Alanine <=> ADP + Orthophosphate + D-Alanyl-D-alanine (R01150, EC 6.3.2.4). Catalysed by D-alanine-D-alanine ligase: LMRG_02278.
- D-Alanine <=> O-D-Alanyl-poly(ribitol phosphate). ATP + D-Alanine + Poly(ribitol phosphate) <=> AMP + Diphosphate + O-D-Alanyl-poly(ribitol phosphate) (R02718, EC 6.1.1.13). Catalysed by D-alanine--poly(phosphoribitol) ligase subunit 1: LMRG_02073; D-alanine--poly(phosphoribitol) ligase subunit 2: LMRG_02071.
- Pyruvate <=> D-Alanine. D-Amino acid + Pyruvate <=> 2-Oxo acid + D-Alanine (R01344, EC 2.6.1.21). Catalysed by D-alanine transaminase: LMRG_01347.
- 3-Sulfinylpyruvate <=> 3-Sulfino-L-alanine. 3-Sulfino-L-alanine + 2-Oxoglutarate <=> 3-Sulfinylpyruvate + L-Glutamate (R02619, EC 2.6.1.1). Catalysed by aspartate aminotransferase: LMRG_01044.
- L-Cysteine + [Enzyme]-cysteine <=> [Enzyme]-S-sulfanylcysteine. [Enzyme]-cysteine + L-Cysteine <=> [Enzyme]-S-sulfanylcysteine + L-Alanine (R07460, EC 2.8.1.7). Catalysed by cysteine desulfurase: LMRG_01171, LMRG_01374, LMRG_01457.
- 3-Sulfino-L-alanine <=> Hypotaurine. 3-Sulfino-L-alanine <=> Hypotaurine + CO2 (R02466, EC 4.1.1.15). Catalysed by glutamate decarboxylase: LMRG_00139, LMRG_01479, LMRG_01814.
- Taurine <=> L-Cysteate. L-Cysteate <=> Taurine + CO2 (R01682, EC 4.1.1.15). Catalysed by glutamate decarboxylase: LMRG_00139, LMRG_01479, LMRG_01814.
- Mercaptopyruvate <=> L-Cysteine. L-Cysteine + 2-Oxoglutarate <=> Mercaptopyruvate + Glutamate (R00896, EC 2.6.1.1). Catalysed by aspartate aminotransferase: LMRG_01044.
- Methylglyoxal <=> Hydroxyacetone. Methylglyoxal + NADPH + H+ <=> Hydroxyacetone + NADP+ (R02528, EC 1.1.1.-). Catalysed by NADP-dependent alcohol dehydrogenase: LMRG_00236.
- Phosphoenolpyruvate <=> Pyruvate. Nucleoside triphosphate + Pyruvate <=> NDP + Phosphoenolpyruvate (R02320, EC 2.7.1.40). Catalysed by pyruvate kinase: LMRG_01397.
- Oxaloacetate <=> L-Aspartate. L-Aspartate + H2O + Oxygen <=> Oxaloacetate + Ammonia + Hydrogen peroxide (R00357, EC 1.4.3.16). Catalysed by L-aspartate oxidase: LMRG_01172.
- L-Threonine <=> L-Threonine O-3-phosphate. L-Threonine + ATP <=> L-Threonine O-3-phosphate + ADP (R06531, EC 2.7.1.177). Catalysed by L-threonine kinase: LMRG_00613.
- L-Threonine O-3-phosphate <=> D-1-Aminopropan-2-ol O-phosphate. L-Threonine O-3-phosphate <=> D-1-Aminopropan-2-ol O-phosphate + CO2 (R06530, EC 4.1.1.81). Catalysed by threonine-phosphate decarboxylase: LMRG_00612.
- 2-Oxoglutarate <=> Succinyl-CoA. 2-Oxoglutarate + CoA + NAD+ <=> Succinyl-CoA + CO2 + NADH + H+ (R08549, EC 1.2.1.105). Catalysed by dihydrolipoyl dehydrogenase: LMRG_00517, LMRG_00821.
- D-Glutamate <=> D-Glutamine. D-Glutamine + H2O <=> D-Glutamate + Ammonia (R01579, EC 3.5.1.2). Catalysed by phosphoribosylformylglycinamidine synthase subunit PurQ / glutaminase: LMRG_02501.
- 2-Hydroxy-6-oxoocta-2,4,7-trienoate <=> 3-Vinylcatechol. 3-Vinylcatechol + Oxygen <=> 2-Hydroxy-6-oxoocta-2,4,7-trienoate (R05404, EC 1.13.11.2). Catalysed by catechol 2,3-dioxygenase: LMRG_00333.
- (S)-3-Hydroxyisobutyrate <=> (S)-Methylmalonate semialdehyde. (S)-3-Hydroxyisobutyrate + NAD+ <=> (S)-Methylmalonate semialdehyde + NADH + H+ (R05066, EC 1.1.1.31). Catalysed by 3-hydroxyisobutyrate dehydrogenase: LMRG_02105.
- (S)-Methylmalonate semialdehyde <=> Propanoyl-CoA. (S)-Methylmalonate semialdehyde + CoA + NAD+ <=> Propanoyl-CoA + CO2 + NADH + H+ (R00935, EC 1.2.1.27). Catalysed by malonate-semialdehyde dehydrogenase (acetylating) / methylmalonate-semialdehyde dehydrogenase: LMRG_00076.
- 2-Methylpropanoyl-CoA <=> [Dihydrolipoyllysine-residue (2-methylpropanoyl)transferase] S-(2-methylpropanoyl)dihydrolipoyllysine. 2-Methylpropanoyl-CoA + Enzyme N6-(dihydrolipoyl)lysine <=> CoA + [Dihydrolipoyllysine-residue (2-methylpropanoyl)transferase] S-(2-methylpropanoyl)dihydrolipoyllysine (R02662, EC 2.3.1.168). Catalysed by 2-oxoisovalerate dehydrogenase E2 component (dihydrolipoyl transacylase): LMRG_00824.
- D-Phenylalanine <=> Phenylpyruvate. D-Phenylalanine + 2-Oxoglutarate <=> Phenylpyruvate + D-Glutamate (R01582, EC 2.6.1.21). Catalysed by D-alanine transaminase: LMRG_01347.
- 2-Phenylacetamide <=> Phenylacetic acid. 2-Phenylacetamide + H2O <=> Phenylacetic acid + Ammonia (R02540, EC 3.5.1.4). Catalysed by amidase: LMRG_02147, LMRG_02272.
- Mandelonitrile <=> Prunasin. Prunasin + H2O <=> Mandelonitrile + D-Glucose (R02558, EC 3.2.1.21). Catalysed by beta-glucosidase: LMRG_01916, LMRG_02542; beta-glucosidase: LMRG_00064.
- Prunasin <=> Amygdalin. Prunasin + D-Glucose <=> Amygdalin + H2O (R02985, EC 3.2.1.21). Catalysed by beta-glucosidase: LMRG_01916, LMRG_02542; beta-glucosidase: LMRG_00064.
- Quercetin <=> Isoquercitrin. Isoquercitrin + H2O <=> Quercetin + beta-D-Glucose (R13065, EC 3.2.1.21). Catalysed by beta-glucosidase: LMRG_01916, LMRG_02542; beta-glucosidase: LMRG_00064.
- Glycerone phosphate <=> Methylglyoxal. Glycerone phosphate <=> Methylglyoxal + Orthophosphate (R01016, EC 4.2.3.3). Catalysed by methylglyoxal synthase: LMRG_01053.
- Glycerone phosphate <=> 2-Deoxy-5-keto-D-gluconic acid 6-phosphate. 2-Deoxy-5-keto-D-gluconic acid 6-phosphate <=> 3-Oxopropanoate + Glycerone phosphate (R05378, EC 4.1.2.29). Catalysed by 6-phospho-5-dehydro-2-deoxy-D-gluconate aldolase: LMRG_01691.
- 2-Deoxy-5-keto-D-gluconic acid 6-phosphate <=> 2-Deoxy-5-keto-D-gluconic acid. 2-Deoxy-5-keto-D-gluconic acid + ATP <=> 2-Deoxy-5-keto-D-gluconic acid 6-phosphate + ADP (R05661, EC 2.7.1.92). Catalysed by 5-dehydro-2-deoxygluconokinase: LMRG_00078.
- D-Ribulose 5-phosphate <=> D-Ribitol 5-phosphate. D-Ribitol 5-phosphate + NADP+ <=> D-Ribulose 5-phosphate + NADPH + H+ (R01525, EC 1.1.1.405). Catalysed by ribitol-5-phosphate 2-dehydrogenase (NADP+): LMRG_00549.
- GTP <=> Guanosine 3'-diphosphate 5'-triphosphate. ATP + GTP <=> AMP + Guanosine 3'-diphosphate 5'-triphosphate (R00429, EC 2.7.6.5). Catalysed by GTP diphosphokinase / guanosine-3',5'-bis(diphosphate) 3'-diphosphatase: LMRG_01447; GTP pyrophosphokinase: LMRG_02066, LMRG_02795.
- Guanosine 3',5'-bis(diphosphate) <=> GDP. Guanosine 3',5'-bis(diphosphate) + H2O <=> GDP + Diphosphate (R00336, EC 3.1.7.2). Catalysed by GTP diphosphokinase / guanosine-3',5'-bis(diphosphate) 3'-diphosphatase: LMRG_01447.
- GDP <=> GTP. GTP + Pyruvate <=> GDP + Phosphoenolpyruvate (R00430, EC 2.7.1.40). Catalysed by pyruvate kinase: LMRG_01397.
- Guanine <=> GMP. GMP + Diphosphate <=> Guanine + 5-Phospho-alpha-D-ribose 1-diphosphate (R01229, EC 2.4.2.22, 2.4.2.8). Catalysed by xanthine phosphoribosyltransferase: LMRG_01032; bifunctional protein TilS/HprT: LMRG_02641.
- Xanthine <=> Xanthosine 5'-phosphate. Xanthosine 5'-phosphate + Diphosphate <=> Xanthine + 5-Phospho-alpha-D-ribose 1-diphosphate (R02142, EC 2.4.2.22, 2.4.2.8). Catalysed by xanthine phosphoribosyltransferase: LMRG_01032; bifunctional protein TilS/HprT: LMRG_02641.
- Xanthosine 5'-phosphate <=> Xanthosine. Xanthosine 5'-phosphate + H2O <=> Xanthosine + Orthophosphate (R02719, EC 3.1.3.5). Catalysed by 5'-nucleotidase: LMRG_02379.
- Xanthosine <=> Xanthine. Xanthosine + Orthophosphate <=> Xanthine + alpha-D-Ribose 1-phosphate (R02297, EC 2.4.2.1). Catalysed by purine-nucleoside phosphorylase: LMRG_01100; purine-nucleoside phosphorylase: LMRG_01003.
- dGTP <=> dGMP. dGTP + H2O <=> dGMP + Diphosphate (R01855, EC 3.6.1.-). Catalysed by XTP/dITP diphosphohydrolase: LMRG_00685.
- dGTP <=> Deoxyguanosine. dGTP + H2O <=> Deoxyguanosine + Triphosphate (R01856, EC 3.1.5.1). Catalysed by dGTPase: LMRG_02202.
- Deoxyguanosine <=> dGMP. dGMP + H2O <=> Deoxyguanosine + Orthophosphate (R01968, EC 3.1.3.5). Catalysed by 5'-nucleotidase: LMRG_02379.
- Deoxyguanosine <=> Guanine. Deoxyguanosine + Orthophosphate <=> Guanine + 2-Deoxy-D-ribose 1-phosphate (R01969, EC 2.4.2.1). Catalysed by purine-nucleoside phosphorylase: LMRG_01100; purine-nucleoside phosphorylase: LMRG_01003.
- GTP <=> dGTP. GTP + Formate <=> dGTP + CO2 + H2O (R11633, EC 1.1.98.6). Catalysed by ribonucleoside-triphosphate reductase (formate): LMRG_02596.
- Dihydrofolate <=> Folate. Dihydrofolate + NAD+ <=> Folate + NADH + H+ (R02235, EC 1.5.1.3). Catalysed by dihydrofolate reductase: LMRG_01020.
- Folate <=> Tetrahydrofolate. Tetrahydrofolate + 2 NAD+ <=> Folate + 2 NADH + 2 H+ (R00937, EC 1.5.1.3). Catalysed by dihydrofolate reductase: LMRG_01020.
